Pathway: Inositol phosphate metabolism - Mesomycoplasma hyorhinis DBS 1050
KEGG pathway mhv00562
Organism: Mesomycoplasma hyorhinis DBS 1050 (Prokaryotes > Bacteria > Mycoplasmatota > Mesomycoplasma)
The steps and any description are KEGG's general ones. This genome's genes are matched to them by orthology.
Class: Metabolism > Carbohydrate metabolism

Reactions:
  Glycerone phosphate => D-Glyceraldehyde 3-phosphate. D-Glyceraldehyde 3-phosphate <=> Glycerone phosphate (R01015, EC 5.3.1.1). Catalysed by triosephosphate isomerase (TIM): tpiA (Q453_0177).
